# Cardiolipin Biosynthesis CL(20:5(5Z,8Z,11Z,14Z,17Z)/18:0/20:5(5Z,8Z,11Z,14Z,17Z)/16:0) (SMP0695187)

Organism: Rattus norvegicus
Category: Metabolite Pathway / Metabolic
Propagated by homology from S

## Description
Cardiolipin (CL) is an important component of the inner mitochondrial membrane where it constitutes about 20% of the total lipid composition. It is essential for the optimal function of numerous enzymes that are involved in mitochondrial energy metabolism (Wikipedia). Cardiolipin biosynthesis occurs mainly in the mitochondria, but there also exists an alternative synthesis route for CDP-diacylglycerol that takes place in the endoplasmic reticulum. This second route may supplement this pathway. All membrane-localized enzymes are coloured dark green in the image. First, dihydroxyacetone phosphate (or glycerone phosphate) from glycolysis is used by the cytosolic enzyme glycerol-3-phosphate dehydrogenase [NAD(+)] to synthesize sn-glycerol 3-phosphate. Second, the mitochondrial outer membrane enzyme glycerol-3-phosphate acyltransferase esterifies an acyl-group to the sn-1 position of sn-glycerol 3-phosphate to form 1-acyl-sn-glycerol 3-phosphate (lysophosphatidic acid or LPA). Third, the enzyme 1-acyl-sn-glycerol-3-phosphate acyltransferase converts LPA into phosphatidic acid (PA or 1,2-diacyl-sn-glycerol 3-phosphate) by esterifying an acyl-group to the sn-2 position of the glycerol backbone. PA is then transferred to the inner mitochondrial membrane to continue cardiolipin synthesis. Fourth, magnesium-dependent phosphatidate cytidylyltransferase catalyzes the conversion of PA into CDP-diacylglycerol. Fifth, CDP-diacylglycerol--glycerol-3-phosphate 3-phosphatidyltransferase synthesizes phosphatidylglycerophosphate (PGP). Sixth, phosphatidylglycerophosphatase and protein-tyrosine phosphatase dephosphorylates PGP to form phosphatidylglycerol (PG). Last, cardiolipin synthase catalyzes the synthesis of cardiolipin by transferring a phosphatidyl group from a second CDP-diacylglycerol to PG. It requires a divalent metal cation cofactor.

## References
PMID 15057822, PMID 22673903, PMID 15489334, PMID 15632090